One subsystem of Stanieria-Cyanosphaera (paromita98/RECONSTRUCTION-OF-GENOME-SCALE-METABOLIC-MODEL), a genome-scale metabolic model of Stanieria cyanosphaera: 8 reactions and 2 genes.

reaction | equation | compartment | EC | gene rule | PMID
Acetoin:NAD+ oxidoreductase | NAD + ACTN ⇌ H+ + NADH + DTYL | cytosol | 1.1.1.304 | - | -
pyruvate:pyruvate acetaldehydetransferase (decarboxylating) | H+ + 2 Pyruvate → CO2 + ALCTT | cytosol | 2.2.1.6, 4.1.3.18 | NC_019748_1_4818398_4820080 or NC_019748_1_751709_750123 | -
2-Acetolactate pyruvate-lyase (carboxylating) | ALCTT + TPP ⇌ Pyruvate + 2-Hydroxyethyl-ThPP | cytosol | 2.2.1.6, 4.1.3.18 | NC_019748_1_4818398_4820080 or NC_019748_1_751709_750123 | -
pyruvate:thiamin diphosphate acetaldehydetransferase (decarboxylating) | H+ + Pyruvate + TPP → CO2 + 2-Hydroxyethyl-ThPP | cytosol | 2.2.1.6, 4.1.3.18 | NC_019748_1_4818398_4820080 or NC_019748_1_751709_750123 | -
(S)-2-Aceto-2-hydroxybutanoate pyruvate-lyase (carboxylating) | 2-Hydroxyethyl-ThPP + 2-Oxobutyrate ⇌ TPP + 2-Aceto-2-hydroxybutanoate | cytosol | 2.2.1.6, 4.1.3.18 | NC_019748_1_4818398_4820080 or NC_019748_1_751709_750123 | -
(S)-2-Acetolactate pyruvate-lyase (carboxylating) | TPP + (2S)-2-hydroxy-2-methyl-3-oxobutanoate ⇌ Pyruvate + 2-Hydroxyethyl-ThPP | cytosol | 2.2.1.6, 4.1.3.18 | NC_019748_1_4818398_4820080 or NC_019748_1_751709_750123 | -
pyruvate:2-oxobutanoate acetaldehydetransferase (decarboxylating) | H+ + Pyruvate + 2-Oxobutyrate → CO2 + 2-Aceto-2-hydroxybutanoate | cytosol | 2.2.1.6, 4.1.3.18 | NC_019748_1_4818398_4820080 or NC_019748_1_751709_750123 | -
pyruvate:pyruvate acetaldehydetransferase (decarboxylating) | H+ + 2 Pyruvate → CO2 + (2S)-2-hydroxy-2-methyl-3-oxobutanoate | cytosol | 2.2.1.6, 4.1.3.18 | NC_019748_1_4818398_4820080 or NC_019748_1_751709_750123 | -

Subsystem: pyruvate fermentation to (S)-acetoin